One subsystem of Gut microbiome atlas model msp_0301, a genome-scale metabolic model of Faecalibacterium prausnitzii 1 (metagenomic species pangenome msp_0301): 5 reactions.
The model file names no subsystems; reactions are grouped by the subsystem or pathway that their identifiers have in BiGG, VMH, KEGG or MetaCyc, so a group may be only a fragment of its pathway.

- NAD + CoA + Acetaldehyde → NADH + Acetyl-CoA + H+ in the cytosol. acetaldehyde:NAD+ oxidoreductase (CoA-acetylating) (EC 1.2.1.10), no gene assigned.
- 2-Oxoglutarate + L-Phenylalanine ⇌ L-Glutamate + Phenylpyruvate in the cytosol. L-Phenylalanine:2-oxoglutarate aminotransferase (EC 2.6.1.1, 2.6.1.1, 2.6.1.9, 2.6.1.5, 2.6.1.57, 2.6.1.58, 2.6.1.9), no gene assigned.
- H2O + Hippurate ⇌ Glycine + Benzoate in the cytosol. N-Benzoylglycine amidohydrolase (EC 3.5.1.32), no gene assigned.
- H2O + H+ + 2-Phenylacetamide ⇌ NH3 + PACT in the cytosol. 2-phenylacetamide amidohydrolase (EC 3.5.1.4), no gene assigned.
- NADH + H+ + 3-Oxoadipyl-CoA → NAD + (3S)-3-Hydroxyadipyl-CoA in the cytosol. (S)-3-hydroxyacyl-CoA:NAD+ oxidoreductase (EC 1.1.1.35), no gene assigned.

Subsystem: Phenylalanine metabolism